lipid IVA biosynthesis in an organism or community that the file does not name
Subsystem of output_orthofinder_from_LF82 (PaulineGHG/aucomana), a genome-scale metabolic model of an organism or community that the file does not name. It holds 4 reactions and 4 genes.

- a (3R)-3-hydroxytetradecanoyl-[acp] + UDP-3-O-(3-hydroxymyristoyl)-α-D-glucosamine → UDP-2-N,3-O-bis[(3R)-3-hydroxytetradecanoyl]-α-D-glucosamine + a soluble [acyl-carrier protein] + H+ in the cytosol. UDP-3-O-[3-hydroxymyristoyl] glucosamine N-acyltransferase, encoded by SF0169.
- lipid X (E. coli) + UDP-2-N,3-O-bis[(3R)-3-hydroxytetradecanoyl]-α-D-glucosamine → H+ + lipid A disaccharide (E. coli) + UDP in the cytosol. Lipid-A-disaccharide synthase, encoded by SF0172.
- lipid A disaccharide (E. coli) + ATP → H+ + lipid IVA (E. coli) + ADP in the cytosol. Tetraacyldisaccharide 4'-kinase, encoded by SF0911.
- H2O + UDP-2-N,3-O-bis[(3R)-3-hydroxytetradecanoyl]-α-D-glucosamine → 2 H+ + lipid X (E. coli) + UMP in the cytosol. UDP-2,3-diacylglucosamine hydrolase, encoded by SF0455.

Genes: SF0172, SF0455, SF0911, SF0169